Reactions with no subsystem in Acinetobacter lwoffii WJ10621
Subsystem of AGORA2 Acinetobacter lwoffii WJ10621, a genome-scale metabolic model of Acinetobacter lwoffii WJ10621, version 2.01. It holds 20 reactions and 7 genes.

1. ATP synthase (four protons for one ATP), periplasmatic (ATPS4pp)
   ADP [cytosol] + 4 H+ [periplasm] + phosphate [cytosol] → ATP [cytosol] + H2O [cytosol] + 3 H+ [cytosol]

2. cytochrome oxidase bd (ubiquinol-8: 2 protons), periplasmatic (CYTBDpp)
   2 H+ [cytosol] + 0.5 O2 [cytosol] + Ubiquinol-8 [cytosol] → H2O [cytosol] + 2 H+ [periplasm] + Ubiquinone-8 [cytosol]

3. FMNH2-dependent monooxygenase (FDMO), EC 1.14.14.5
   Reduced FMN + Isethionic acid + O2 → FMN + glycolaldehyde + H2O + H+ + Sulfite  (cytosol)
   Genes: g.23426.CDS.2393
   MetaNetX MNXR82815

4. FMNH2-dependent monooxygenase (methanesulfonate) (FDMO2), EC 1.14.14.34, 1.14.14.5, 1.14.14.
   Reduced FMN + methanesulfonate + O2 → formaldehyde + FMN + H2O + H+ + Sulfite  (cytosol)
   Genes: g.23426.CDS.2393
   MetaNetX MNXR82816

5. FMNH2-dependent monooxygenase (ethanesulfonate) (FDMO3)
   ethanesulfonate + Reduced FMN + O2 → Acetaldehyde + FMN + H2O + H+ + Sulfite  (cytosol)
   Genes: g.23426.CDS.2393
   MetaNetX MNXR82817

6. FMNH2-dependent monooxygenase (butanesulfonate) (FDMO4), EC 1.14.14.5
   butanesulfonate + Reduced FMN + O2 → Butanal + FMN + H2O + H+ + Sulfite  (cytosol)
   Genes: g.23426.CDS.2393
   MetaNetX MNXR82818

7. FMN-dependent monooxygenase (hexanesulfonate) (FDMO5)
   Reduced FMN + hexanesulfonate + O2 → FMN + H2O + H+ + hexanal + Sulfite  (cytosol)
   Genes: g.23426.CDS.2393
   MetaNetX MNXR94327

8. FMNH2-dependent monooxygenase (sulfoacetate) (FDMO6)
   Reduced FMN + O2 + sulfoacetate → FMN + glyoxylate + H2O + H+ + Sulfite  (cytosol)
   Genes: g.23426.CDS.2393
   MetaNetX MNXR82820

9. flavin reductase (NAD) (FLVRx), EC 1.5.1.36, 1.5.1.41
   H+ + NADH + Riboflavin → NAD+ + Reduced riboflavin  (cytosol)
   Genes: g.23426.CDS.2848
   MetaNetX MNXR82867

10. ferredoxin oxidoreductase (FRDOr), EC 1.18.1.2
   Reduced ferredoxin + NADP+ ⇌ Oxidized ferredoxin + H+ + NADPH  (cytosol)
   Genes: g.23426.CDS.963 or g.23426.CDS.2643
   MetaNetX MNXR2293

11. hydrogenase (ubiquinone-8: 2 protons), periplasmatic (HYD1pp)
   Hydrogen [cytosol] + 2 H+ [cytosol] + Ubiquinone-8 [cytosol] → 2 H+ [periplasm] + Ubiquinol-8 [cytosol]

12. NADH dehydrogenase (ubiquinone-8 ) (NADH5), EC 1.6.5.3
   H+ + NADH + Ubiquinone-8 → NAD+ + Ubiquinol-8  (cytosol)
   Genes: g.23426.CDS.355
   MetaNetX MNXR83430

13. NADH dehydrogenase (ubiquinone-8 & 3.5 protons), periplasmatic (NADH6pp)
   4.5 H+ [cytosol] + NADH [cytosol] + Ubiquinone-8 [cytosol] → 3.5 H+ [periplasm] + NAD+ [cytosol] + Ubiquinol-8 [cytosol]

14. NADH dehydrogenase (demethylmenaquinone-8 & 0 protons) (NADH9), EC 1.6.5.3
   2-Demethylmenaquinone 8 + H+ + NADH → 2-Demethylmenaquinol 8 + NAD+  (cytosol)
   Genes: g.23426.CDS.355
   MetaNetX MNXR26765

15. nitrite Reductase (NADH) (NTRIR2x), EC 1.7.1.15
   5 H+ + 3 NADH + Nitrite → 2 H2O + 3 NAD+ + Ammonium  (cytosol)
   Genes: 1046625.3.957_49.peg or 1046625.3.958_49.peg
   MetaNetX MNXR83471

16. Nitrite reductase (NADP) (NTRIR2y), EC 1.7.1.4
   5 H+ + 3 NADPH + Nitrite → 2 H2O + 3 NADP+ + Ammonium  (cytosol)
   Genes: 1046625.3.957_49.peg or 1046625.3.958_49.peg
   MetaNetX MNXR83472

17. Cytochrome oxidase, proton pump (Menaquinol), periplasmatic (CYOmqpp)
   4 H+ [cytosol] + Menaquinol 8 [cytosol] + 0.5 O2 [cytosol] → H2O [cytosol] + 4 H+ [periplasm] + Menaquinone 8 [cytosol]

18. NADH dehydrogenase (menaquinone-8 & 0 protons) (NADH10), EC 1.6.5.3
   H+ + Menaquinone 8 + NADH → Menaquinol 8 + NAD+  (cytosol)
   Genes: g.23426.CDS.355
   MetaNetX MNXR83428

19. cytochrome oxidase bd (menaquinol-8: 2 protons), periplasmatic (CYTBD2pp)
   2 H+ [cytosol] + Menaquinol 8 [cytosol] + 0.5 O2 [cytosol] → H2O [cytosol] + 2 H+ [periplasm] + Menaquinone 8 [cytosol]

20. biomass281
   0.0030965 10-Formyltetrahydrofolate + 0.0030965 2-Demethylmenaquinone 8 + 0.0030965 5-Methyltetrahydrofolate + 0.0030965 acyl carrier protein + 0.025011 Peptidoglycan polymer (n subunits) + 0.0030965 Adenosylcobalamin + 0.42793 L-alanine + 0.0030965 S-Adenosyl-L-methionine + 0.2467 L-arginine + 0.20083 L-asparagine + 0.20083 L-aspartate + 40.1102 ATP + 0.0030965 calcium(2+) + 0.0030965 Chloride + 0.010648 cardiolipin (tetraoctadecanoyl, n-C18:0) + 0.010648 cardiolipin (14-methyl-hexadecanoyl, anteiso-C17) + 0.010648 cardiolipin (15-methyl-hexadecanoyl, iso-C17) + 0.0030965 CoA + 0.0030965 Co2+ + 0.025011 core oligosaccharide lipid A + 0.084104 CTP + 0.0030965 Cu2+ + 0.076146 L-cysteine + 0.018725 dATP + 0.01332 dCTP + 0.01332 dGTP + DNA replication + 0.02504 dTDP-L-rhamnose + 0.018725 dTTP + 0.0030965 FAD + 0.0030965 Fe2+ + 0.0030965 Fe3+ + 0.21909 L-glutamine + 0.21909 L-glutamate + 0.50987 Glycine + 0.0030965 Reduced glutathione + 0.13541 GTP + 35.5403 H2O + 0.079264 L-histidine + 0.2418 L-isoleucine + 0.0030965 potassium + 0.02504 KDO(2)-lipid IV(A) with laurate + 0.37539 L-leucine + 0.28544 L-lysine + 0.1278 L-methionine + 0.0030965 magnesium + 0.0030965 Mn2+ + 0.0030965 Menaquinone 8 + 0.0030965 NAD+ + 0.0030965 NADP+ + 0.010648 phosphatidylethanolamine (dioctadecanoyl, n-C18:0) + 0.010648 Phosphatidylethanolamine (14-methyl-hexadecanoyl, anteiso-C17) + 0.010648 Phosphatidylethanolamine (15-methyl-hexadecanoyl, iso-C17) + 0.010648 Phosphatidylglycerol (dioctadecanoyl, n-C18:0) + 0.010648 Phosphatidylglycerol (14-methyl-hexadecanoyl, anteiso-C17) + 0.010648 Phosphatidylglycerol (15-methyl-hexadecanoyl, iso-C17) + 0.15452 L-phenylalanine + 0.0030965 Protoheme + 0.18435 L-proline + Protein biosynthesis + 0.0030965 Putrescine + 0.0030965 Pyridoxal 5-phosphate + 0.0030965 Ubiquinone-8 + 0.0030965 Riboflavin + RNA transcription + 0.17946 L-serine + 0.0030965 Siroheme + 0.0030965 sulfate + 0.0030965 Spermidine + 0.0030965 5,6,7,8-Tetrahydrofolate + 0.0030965 Thiamine diphosphate + 0.21107 L-threonine + 0.047202 L-tryptophan + 0.12068 L-tyrosine + 0.025011 Undecaprenyl diphosphate + 0.090832 UTP + 0.35223 L-valine + 0.0030965 Zinc → 0.025011 Peptidoglycan polymer (n-1 subunits) + 40 ADP + 0.0030965 apoprotein + Produced biomass + 0.0030965 Cobinamide + 0.0030965 5,6-Dimethylbenzimidazole + 40 H+ + 39.9969 phosphate + 0.48461 Diphosphate  (cytosol)